C4 photosynthetic carbon assimilation cycle, PEPCK type in an organism or community that the file does not name
Subsystem of Mada85 (Talon-Jost/SynCom), a genome-scale metabolic model of an organism or community that the file does not name. It holds 13 reactions and 9 genes.

- H+ + H2CO3 <=> H2O + CO2 in the cytosol. carbonate hydro-lyase (carbon-dioxide-forming) (EC 4.2.1.1), encoded by (gnl_DSMZ_unitig_0_quiver_consensus_2700851_2701951 or gnl_DSMZ_unitig_0_quiver_consensus_458379_459596) and gnl_DSMZ_unitig_0_quiver_consensus_464276_465205.
- NADP + L-Malate => CO2 + Pyruvate + NADPH in the cytosol. (S)-Malate:NADP+ oxidoreductase(oxaloacetate-decarboxylating) (EC 1.1.1.40), encoded by gnl_DSMZ_unitig_0_quiver_consensus_146075_147256 or gnl_DSMZ_unitig_0_quiver_consensus_779870_780994.
- Phosphate + Pyruvate + ATP => PPi + 2 H+ + AMP + Phosphoenolpyruvate in the cytosol. ATP:pyruvate,phosphate phosphotransferase (EC 2.7.9.1), encoded by gnl_DSMZ_unitig_0_quiver_consensus_3085400_3088024.
- H2O + CO2 + Phosphoenolpyruvate => Phosphate + H+ + Oxaloacetate in the cytosol. phosphate:oxaloacetate carboxy-lyase (adding phosphate;phosphoenolpyruvate-forming) (EC 4.1.1.31), no gene assigned.
- H+ + Oxaloacetate => CO2 + Pyruvate in the cytosol. oxaloacetate carboxy-lyase (pyruvate-forming) (EC 1.1.1.38), encoded by gnl_DSMZ_unitig_0_quiver_consensus_1970391_1973759 or gnl_DSMZ_unitig_0_quiver_consensus_146075_147256 or gnl_DSMZ_unitig_0_quiver_consensus_779870_780994.
- 2-Oxoglutarate + L-Alanine <=> Pyruvate + L-Glutamate in the cytosol. L-Alanine:2-oxoglutarate aminotransferase (EC 2.6.1.2), encoded by gnl_DSMZ_unitig_0_quiver_consensus_2837913_2839112.
- 2-Oxoglutarate + L-Aspartate <=> L-Glutamate + Oxaloacetate in the cytosol. L-Aspartate:2-oxoglutarate aminotransferase (EC 2.6.1.1), encoded by gnl_DSMZ_unitig_0_quiver_consensus_539449_538238.
- 2-Oxoglutarate + L-Phenylalanine <=> L-Glutamate + Phenylpyruvate in the cytosol. L-Phenylalanine:2-oxoglutarate aminotransferase (EC 2.6.1.1, 2.6.1.57, 2.6.1.27), encoded by gnl_DSMZ_unitig_0_quiver_consensus_539449_538238.
- 2-Oxoglutarate + L-Tyrosine <=> L-Glutamate + p-hydroxyphenylpyruvate in the cytosol. L-Tyrosine:2-oxoglutarate aminotransferase (EC 2.6.1.1), encoded by gnl_DSMZ_unitig_0_quiver_consensus_539449_538238.
- 2-Oxoglutarate + L-Cysteine <=> L-Glutamate + Mercaptopyruvate in the cytosol. L-Cysteine:2-oxoglutarate aminotransferase (EC 2.6.1.1), encoded by gnl_DSMZ_unitig_0_quiver_consensus_539449_538238.
- 2-Oxoglutarate + L-Cysteate <=> L-Glutamate + 3-Sulfopyruvate in the cytosol. L-Cysteate:2-oxoglutarate aminotransferase (EC 2.6.1.1), encoded by gnl_DSMZ_unitig_0_quiver_consensus_539449_538238.
- 2-Oxoglutarate + 3-Sulfinoalanine <=> L-Glutamate + 3-Sulfinopyruvate in the cytosol. 3-Sulfino-L-alanine:2-oxoglutarate aminotransferase (EC 2.6.1.1), encoded by gnl_DSMZ_unitig_0_quiver_consensus_539449_538238.
- 2-Oxoglutarate + (2S,4R)-2-amino-4-hydroxypentanedioate <=> L-Glutamate + (2R)-2-hydroxy-4-oxopentanedioate in the cytosol. L-erythro-4-Hydroxyglutamate:2-oxoglutarate aminotransferase (EC 2.6.1.1), encoded by gnl_DSMZ_unitig_0_quiver_consensus_539449_538238.